ecModel (SysBioChalmers/EnzymeConstrained_humanModels): genome-scale metabolic model of Homo sapiens
File ecModel.mat in the GitHub repository SysBioChalmers/EnzymeConstrained_humanModels.
Automatically generated model for UO-31

The model has 23729 reactions, 10518 metabolites and 2242 genes. Metabolites by compartment: cytosol 3389, extracellular 2815, mitochondria 1252, endoplasmic reticulum 867, boundary 696, peroxisome 580, lysosome 419, Golgi apparatus 337, nucleus 162, inner mitochondria 1.

Subsystems (reactions, genes):
- Transport reactions: 3362, 349
- Reactions with no subsystem: 2024, 2024
- Exchange/demand reactions: 1481, 11
- Leukotriene metabolism: 1054, 125
- Fatty acid oxidation: 973, 57
- Estrogen metabolism: 790, 31
- Fatty acid activation (cytosolic): 720, 7
- Fatty acid activation (endoplasmic reticular): 656, 6
- Arachidonic acid metabolism: 571, 59
- Purine metabolism: 448, 94
- Nucleotide metabolism: 443, 142
- Carnitine shuttle (mitochondrial): 427, 7
- Isolated: 387, 379
- Glycerophospholipid metabolism: 353, 78
- Inositol phosphate metabolism: 349, 90
- Pyrimidine metabolism: 330, 61
- Carnitine shuttle (cytosolic): 330, 2
- Vitamin E metabolism: 328, 28
- Beta oxidation of even-chain fatty acids (mitochondrial): 311, 12
- Glycerolipid metabolism: 300, 40
- Carnitine shuttle (endoplasmic reticular): 293, 6
- Keratan sulfate biosynthesis: 264, 18
- Metabolism of xenobiotics by cytochrome P450: 261, 36
- Phenylalanine, tyrosine and tryptophan biosynthesis: 253, 60
- Bile acid biosynthesis: 242, 57
- Acyl-CoA hydrolysis: 242, 5
- Sphingolipid metabolism: 231, 104
- Prostaglandin biosynthesis: 210, 29
- Omega-3 fatty acid metabolism: 202, 39
- Drug metabolism: 199, 26
- N-glycan metabolism: 189, 62
- Lysine metabolism: 188, 51
- Keratan sulfate degradation: 173, 13
- Glycosphingolipid metabolism: 148, 58
- Arginine and proline metabolism: 142, 39
- Tricarboxylic acid cycle and glyoxylate/dicarboxylate metabolism: 140, 40
- Protein modification: 137, 136
- Retinol metabolism: 134, 31
- Acylglycerides metabolism: 129, 27
- Formation and hydrolysis of cholesterol esters: 128, 2
- Miscellaneous: 117, 39
- Folate metabolism: 116, 20
- Omega-6 fatty acid metabolism: 115, 34
- Glycolysis / Gluconeogenesis: 115, 52
- Chondroitin / heparan sulfate biosynthesis: 114, 30
- Fatty acid biosynthesis (unsaturated): 112, 12
- Fatty acid biosynthesis: 108, 17
- Eicosanoid metabolism: 105, 19
- Chondroitin sulfate degradation: 104, 13
- Histidine metabolism: 104, 32
- Propanoate metabolism: 100, 35
- Valine, leucine, and isoleucine metabolism: 99, 42
- Pyruvate metabolism: 92, 32
- Pentose phosphate pathway: 88, 23
- Glycine, serine and threonine metabolism: 85, 31
- Cysteine and methionine metabolism: 82, 33
- Protein degradation: 74, 15
- Steroid metabolism: 74, 38
- Beta oxidation of even-chain fatty acids (peroxisomal): 73, 9
- Nicotinate and nicotinamide metabolism: 73, 32
- Fatty acid elongation (even-chain): 70, 12
- Oxidative phosphorylation: 68, 103
- Glutathione metabolism: 66, 25
- Cholesterol metabolism: 66, 26
- Biopterin metabolism: 64, 6
- Tyrosine metabolism: 63, 17
- Linoleate metabolism: 60, 13
- Beta oxidation of odd-chain fatty acids (mitochondrial): 59, 11
- Beta oxidation of unsaturated fatty acids (n-9) (peroxisomal): 58, 9
- Starch and sucrose metabolism: 57, 17
- Alanine, aspartate and glutamate metabolism: 53, 27
- Glycosphingolipid biosynthesis-ganglio series: 52, 16
- Ether lipid metabolism: 51, 24
- Glycosylphosphatidylinositol (GPI)-anchor biosynthesis: 49, 24
- Vitamin D metabolism: 49, 5
- Androgen metabolism: 49, 14
- Pantothenate and CoA biosynthesis: 49, 12
- Galactose metabolism: 48, 19
- Fructose and mannose metabolism: 47, 22
- Fatty acid biosynthesis (even-chain): 47, 5
- Beta oxidation of poly-unsaturated fatty acids (mitochondrial): 47, 11
- Metabolism of other amino acids: 44, 18
- O-glycan metabolism: 44, 22
- Beta oxidation of phytanic acid (peroxisomal): 44, 18
- Beta oxidation of unsaturated fatty acids (n-9) (mitochondrial): 43, 13
- Fatty acid elongation (odd-chain): 42, 12
- Amino sugar and nucleotide sugar metabolism: 41, 25
- Beta oxidation of di-unsaturated fatty acids (n-6) (mitochondrial): 41, 15
- Fatty acid desaturation (even-chain): 38, 5
- Glycosphingolipid biosynthesis-lacto and neolacto series: 37, 15
- Beta oxidation of unsaturated fatty acids (n-7) (mitochondrial): 36, 13
- Heparan sulfate degradation: 32, 11
- Pool reactions: 32, 13
- Cholesterol biosynthesis 1 (Bloch pathway): 32, 17
- Beta oxidation of di-unsaturated fatty acids (n-6) (peroxisomal): 30, 11
- Fatty acid biosynthesis (odd-chain): 29, 1
- Pentose and glucuronate interconversions: 28, 13
- Butanoate metabolism: 26, 15
- Porphyrin metabolism: 26, 16
- C5-branched dibasic acid metabolism: 24, 3
- Beta-alanine metabolism: 22, 13
- Carnitine shuttle (peroxisomal): 20, 6
- Bile acid recycling: 20, 7
- Aminoacyl-tRNA biosynthesis: 20, 20
- Vitamin B6 metabolism: 20, 8
- Cholesterol biosynthesis 3 (Kandustch-Russell pathway): 18, 8
- Phosphatidylinositol phosphate metabolism: 18, 12
- Terpenoid backbone biosynthesis: 17, 12
- Serotonin and melatonin biosynthesis: 17, 12
- Blood group biosynthesis: 16, 8
- Vitamin B12 metabolism: 15, 2
- Glycosphingolipid biosynthesis-globo series: 15, 12
- Biotin metabolism: 14, 3
- Beta oxidation of branched-chain fatty acids (mitochondrial): 13, 9
- Tryptophan metabolism: 12, 12
- Nitrogen metabolism: 12, 5
- Beta oxidation of unsaturated fatty acids (n-7) (peroxisomal): 12, 9
- Ascorbate and aldarate metabolism: 11, 8
- Sulfur metabolism: 11, 6
- ROS detoxification: 10, 5
- Artificial reactions: 9, 0
- Ubiquinone synthesis: 9, 3
- Vitamin A metabolism: 9, 4
- Riboflavin metabolism: 9, 8
- Lipoic acid metabolism: 8, 3
- Fatty acid desaturation (odd-chain): 6, 2
- Heme degradation: 5, 2
- Thiamine metabolism: 5, 3
- Protein assembly: 4, 1
- Cholesterol biosynthesis 2: 4, 3
- Glucocorticoid biosynthesis: 3, 3
- Xenobiotics metabolism: 2, 0
- Heme synthesis: 2, 2
- Phenylalanine metabolism: 2, 1
- R group synthesis: 1, 0
- Beta oxidation of odd-chain fatty acids (peroxisomal): 1, 0
- Triacylglycerol synthesis: 1, 1
- Urea cycle: 1, 1
- Vitamin B2 metabolism: 1, 1
- CoA synthesis: 1, 1

Biomass reaction biomass_components: alanine [cytosol] + arginine [cytosol] + asparagine [cytosol] + aspartate [cytosol] + cholesterol [cytosol] + cholesterol-ester pool [endoplasmic reticulum] + CL pool [cytosol] + cysteine [cytosol] + DNA [nucleus] + DNA-5-methylcytosine [nucleus] + glutamate [cytosol] + glutamine [cytosol] + glycine [cytosol] + histidine [cytosol] + isoleucine [cytosol] + leucine [cytosol] + lipid droplet [cytosol] + lysine [cytosol] + methionine [cytosol] + phenylalanine [cytosol] + phosphatidate-LD-TAG pool [cytosol] + PI pool [cytosol] + proline [cytosol] + RNA [cytosol] + serine [cytosol] + SM pool [cytosol] + threonine [cytosol] + tryptophan [cytosol] + tyrosine [cytosol] + valine [cytosol] + glycogen [cytosol] + cofactors and vitamins [cytosol] => biomass [cytosol]

Biomass reaction biomass_HepG2: 150 ATP [cytosol] + 0.04 cholesterol [cytosol] + 0.09 DNA [nucleus] + 150 H2O [cytosol] + 0.11 RNA [cytosol] + 0.02 glycogen [cytosol] + 0.05 fatty acid pool [cytosol] + 0.01 heparan sulfate [cytosol] + 0.557 metabolite pool [cytosol] + 0.12 phosphatidyl pool [cytosol] + 4.71 protein pool [cytosol] => 150 ADP [cytosol] + 150 Pi [cytosol] + biomass [cytosol]